Biotin metabolism in Campylobacter jejuni subsp jejuni 1798
Subsystem of AGORA2 Campylobacter jejuni subsp jejuni 1798, a genome-scale metabolic model of Campylobacter jejuni subsp jejuni 1798, version 2.01. It holds 7 reactions and 9 genes.

reaction | equation | compartment | EC | gene rule | PMID
8-amino-7-oxononanoate synthase | L-alanine + H+ + Pimeloyl-CoA ⇌ 8-Amino-7-oxononanoate + CO2 + CoA | cytosol | 2.3.1.47 | CJE75_RS04575 or WP_002894788.1 | -
adenosylmethionine-8-amino-7-oxononanoate transaminase | 8-Amino-7-oxononanoate + S-Adenosyl-L-methionine ⇌ S-Adenosyl-4-methylthio-2-oxobutanoate + 7,8-Diaminononanoate | cytosol | 2.6.1.62 | CJE75_RS04570 | -
dethiobiotin synthase | ATP + CO2 + 7,8-Diaminononanoate → ADP + Dethiobiotin + 3 H+ + phosphate | cytosol | 6.3.3.3 | CJE75_RS04565 | -
Biotin synthase | S-Adenosyl-L-methionine + Dethiobiotin + Sulfur → Biotin + 5-Deoxyadenosine + H+ + L-methionine | cytosol | 2.8.1.6 | CJE75_RS02610 or WP_002873256.1 | -
Biotin sulfoxide reductase | d-biotin d-sulfoxide + H+ + NADH → Biotin + H2O + NAD+ | cytosol | 1.-.-.- | CJE75_RS03215 | -
Biotin sulfoxide reductase | d-biotin d-sulfoxide + H+ + NADPH → Biotin + H2O + NADP+ | cytosol | 1.-.-.- | CJE75_RS03215 | -
biotin-carboxyl-carrier-protein:carbon-dioxide ligase (ADP-forming) | Holocarboxylase (biotin covalent bound to Lys residue of apoC) + ATP + Bicarbonate → ADP + Carboxybiotin-carboxyl-carrier protein + H+ + phosphate | cytosol | - | CJE75_RS07025 and unknown genes and CJE75_RS07030 | -

Genes: CJE75_RS04570, CJE75_RS04575, WP_002894788.1, CJE75_RS03215, CJE75_RS07025, CJE75_RS07030, CJE75_RS02610, WP_002873256.1, CJE75_RS04565